One subsystem of AGORA2 Streptococcus mutans N66, a genome-scale metabolic model of Streptococcus mutans N66, version 2.01: 8 reactions and 7 genes.

- Acetyl-CoA + L-glutamate → N-acetyl-L-glutamate(2-) + Coenzyme A + proton in the cytosol. N-acetylglutamate synthase (EC 2.3.1.1), encoded by 857124.3.640_19_1.peg or 857124.3.640_19_1.peg. MetaNetX MNXR30582.
- N(2)-acetyl-L-ornithine + Water ⇌ Acetate + Ornithine in the cytosol. Acetylornithine deacetylase, reversible (EC 3.5.1.14, 3.5.1.16), encoded by 857124.3.642_8.peg. MetaNetX MNXR30607.
- L-arginine + Glycine ⇌ guanidinoacetic acid + Ornithine in the cytosol. Glycine Amidinotransferase, Cytosolic (EC 2.1.4.1), encoded by SMU76_RS02380. MetaNetX MNXR100312.
- Carbamoyl phosphate + Ornithine ⇌ L-citrulline + proton + hydrogenphosphate in the cytosol. ornithine carbamoyltransferase (EC 2.1.3.3), encoded by 857124.3.1036_21.peg. MetaNetX MNXR51003.
- proton + Ornithine → Carbon dioxide + Putrescine in the cytosol. Ornithine Decarboxylase (EC 4.1.1.17), encoded by WP_002262554.1 or SMU76_RS03390. Rhea 22967; KEGG R00670; MetaNetX MNXR102209.
- S-Adenosylmethioninamine + Putrescine → 5-Methylthioadenosine + proton + Spermidine in the cytosol. Spermidine Synthase (EC 2.5.1.16), no gene assigned. KEGG R01920; MetaNetX MNXR95860.
- 2-acetamido-5-oxopentanoate + Nicotinamide adenine dinucleotide phosphate + hydrogenphosphate ⇌ N-acetyl-L-gamma-glutamyl phosphate(3-) + proton + Nicotinamide adenine dinucleotide phosphate - reduced in the cytosol. N-acetyl-g-glutamyl-phosphate reductase (EC 1.2.1.38), encoded by 857124.3.641_5.peg. MetaNetX MNXR571.
- L-Glutamate 5-semialdehyde → 1-Pyrroline-5-carboxylate + Water + proton in the cytosol. L-Glutamate 5-Semialdehyde Dehydratase (Spontaneous), no gene assigned. Rhea 28237; KEGG R03314; MetaNetX MNXR99897.

Genes: 857124.3.640_19_1.peg, 857124.3.642_8.peg, 857124.3.641_5.peg, SMU76_RS02380, 857124.3.1036_21.peg, WP_002262554.1, SMU76_RS03390

Subsystem: Urea cycle